One subsystem of KBase model GCF_000143085.1, a genome-scale metabolic model of Nitrosococcus watsonii C-113: 10 reactions and 1 gene.
The model file names no subsystems; reactions are grouped by the subsystem or pathway that their identifiers have in BiGG, VMH, KEGG or MetaCyc, so a group may be only a fragment of its pathway.

- ATP + heptosyl-heptosyl-kdo2-lipidA => ADP + 4 H+ + phospho-heptosyl-heptosyl-kdo2-lipidA in the cytosol. LPS heptose kinase I (LPS core synthesis), no gene assigned.
- ADP-L-glycero-D-manno-heptose + phospho-heptosyl-heptosyl-kdo2-lipidA <=> ADP + heptosyl-phospho-heptosyl-heptosyl-kdo2-lipidA in the cytosol. heptosyltransferase III (LPS core synthesis), encoded by NWAT_RS12225.
- ATP + heptosyl-phospho-heptosyl-heptosyl-kdo2-lipidA => ADP + H+ + phospho-heptosyl-phospho-heptosyl-heptosyl-kdo2-lipidA in the cytosol. LPS heptose kinase II (LPS core synthesis), no gene assigned.
- CMP-KDO + phospho-heptosyl-phospho-heptosyl-heptosyl-kdo2-lipidA => CMP + H+ + kdo-phospho-heptosyl-phospho-heptosyl-heptosyl-kdo2-lipidA in the cytosol. 3-deoxy-D-manno-octulosonic acid transferase III (LPS core biosynthesis), no gene assigned.
- 4 H+ + dTDP-rhamnose + kdo-phospho-heptosyl-phospho-heptosyl-heptosyl-kdo2-lipidA => dTDP + inner core oligosaccharide lipid A in the cytosol. rhamnosyltransferase I (LPS core biosynthesis), no gene assigned.
- UDP-glucose + inner core oligosaccharide lipid A => UDP + 4 H+ + glucosyl-inner core oligosaccharide lipid A in the cytosol. glucosyltransferase I (LPS core synthesis), no gene assigned.
- UDP-glucose + glucosyl-inner core oligosaccharide lipid A => UDP + galactosyl-glucosyl-inner core oligosaccharide lipid A in the cytosol. galactosyltransferase I (LPS core synthesis), no gene assigned.
- UDP-glucose + galactosyl-glucosyl-inner core oligosaccharide lipid A => UDP + glucosyl-galactosyl-glucosyl-inner core oligosaccharide lipid A in the cytosol. glucosyltransferase II (LPS core synthesis), no gene assigned.
- UDP-glucose + glucosyl-galactosyl-glucosyl-inner core oligosaccharide lipid A => UDP + glucosyl-glucosyl-galactosyl-glucosyl-inner core oligosaccharide lipid A in the cytosol. glucosyltransferase III (LPS core synthesis), no gene assigned.
- ADP-L-glycero-D-manno-heptose + glucosyl-glucosyl-galactosyl-glucosyl-inner core oligosaccharide lipid A => ADP + core oligosaccharide lipid A in the cytosol. heptosyltransferase IV (LPS core synthesis), no gene assigned.

Subsystem: Lipopolysaccharide Biosynthesis / Recycling